menaquinol-6 biosynthesis in Isoalcanivorax pacificus
Subsystem of Alcanivorax-pacificus (paromita98/RECONSTRUCTION-OF-GENOME-SCALE-METABOLIC-MODEL), a genome-scale metabolic model of Isoalcanivorax pacificus. It holds 3 reactions and 1 gene.

reaction | equation | compartment | EC | gene rule | PMID
rxn04674 | S-Adenosyl-L-methionine + Demethylphylloquinone -> H+ + S-Adenosyl-homocysteine + Vitamin K1 | cytosol | 2.1.1.163 | NZ_CP004387_1_336391_335642 | -
S-adenosylmethione:2-demthylmenaquinole methyltransferase (menaquinone 8) | S-Adenosyl-L-methionine + 2-Demethylmenaquinol 8 -> H+ + S-Adenosyl-homocysteine + Menaquinol 8 | cytosol | 2.1.1.163 | NZ_CP004387_1_336391_335642 | -
RXN-9220 | S-Adenosyl-L-methionine + 2-[(2E,6E,10E,14E,18E)-3,7,11,15,19,23-hexamethyltetracosa-2,6,10,14,18,22-hexaen-1-yl]naphthalene-1,4-diol -> H+ + S-Adenosyl-homocysteine + Menaquinol6 | cytosol | 2.1.1.163 | NZ_CP004387_1_336391_335642 | -